# Cardiolipin Biosynthesis CL(18:1(9Z)/18:1(11Z)/22:5(7Z,10Z,13Z,16Z,19Z)/18:0) (SMP0079221, PW080237)

Organism: Bos taurus
Category: Metabolic
Propagated by homology from PW029900

## Description
Cardiolipin (CL) is an important component of the inner mitochondrial membrane where it constitutes about 20% of the total lipid composition. It is essential for the optimal function of numerous enzymes that are involved in mitochondrial energy metabolism. (Wikipedia) Cardiolipin biosynthesis occurs mainly in the mitochondria, but there also exists an alternative synthesis route for CDP-diacylglycerol that takes place in the endoplasmic reticulum. This second route may supplement this pathway. All membrane-localized enzymes are coloured dark green in the image. First, dihydroxyacetone phosphate (or glycerone phosphate) from glycolysis is used by the cytosolic enzyme glycerol-3-phosphate dehydrogenase [NAD(+)] to synthesize sn-glycerol 3-phosphate. Second, the mitochondrial outer membrane enzyme glycerol-3-phosphate acyltransferase esterifies an acyl-group to the sn-1 position of sn-glycerol 3-phosphate to form 1-acyl-sn-glycerol 3-phosphate (lysophosphatidic acid or LPA). Third, the enzyme 1-acyl-sn-glycerol-3-phosphate acyltransferase converts LPA into phosphatidic acid (PA or 1,2-diacyl-sn-glycerol 3-phosphate) by esterifying an acyl-group to the sn-2 position of the glycerol backbone. PA is then transferred to the inner mitochondrial membrane to continue cardiolipin synthesis. Fourth, magnesium-dependent phosphatidate cytidylyltransferase catalyzes the conversion of PA into CDP-diacylglycerol. Fifth, CDP-diacylglycerol--glycerol-3-phosphate 3-phosphatidyltransferase synthesizes phosphatidylglycerophosphate (PGP). Sixth, phosphatidylglycerophosphatase and protein-tyrosine phosphatase dephosphorylates PGP to form phosphatidylglycerol (PG). Last, cardiolipin synthase catalyzes the synthesis of cardiolipin by transferring a phosphatidyl group from a second CDP-diacylglycerol to PG. It requires a divalent metal cation cofactor.

## Steps
1. NADH + Dihydroxyacetone phosphate + Hydrogen Ion => NAD + Glycerol 3-phosphate; catalyst: Glycerol-3-phosphate dehydrogenase [NAD(+)], cytoplasmic (GPD1)
2. Oleoyl-CoA + Glycerol 3-phosphate => Coenzyme A + LPA(18:1(9Z)/0:0); catalyst: Dihydroxyacetone phosphate acyltransferase (GNPAT)
3. LPA(18:1(9Z)/0:0) + cis-Vaccenoyl-CoA => Coenzyme A + PA(18:1(9Z)/18:1(11Z)); catalyst: 1-acyl-sn-glycerol-3-phosphate acyltransferase delta (AGPAT4)
4. Transport: PA(18:1(9Z)/18:1(11Z)) [Mitochondrial Outer Membrane] => PA(18:1(9Z)/18:1(11Z)) [Mitochondrial Inner Membrane]
5. Cytidine triphosphate + PA(18:1(9Z)/18:1(11Z)) => CDP-DG(18:1(9Z)/18:1(11Z)) + Pyrophosphate; catalyst: Phosphatidate cytidylyltransferase 2 (CDS2); EC 2.7.7.41
6. CDP-DG(18:1(9Z)/18:1(11Z)) + Glycerol 3-phosphate => Cytidine monophosphate + PGP(18:1(9Z)/18:1(11Z)); catalyst: CDP-diacylglycerol--glycerol-3-phosphate 3-phosphatidyltransferase, mitochondrial (PGS1); EC 2.7.8.5
7. Water + PGP(18:1(9Z)/18:1(11Z)) => PG(18:1(9Z)/18:1(11Z)) + Phosphate; catalyst: Protein tyrosine phosphatase, mitochondrial 1 (PTPMT1)
8. CDP-DG(22:5(7Z,10Z,13Z,16Z,19Z)/18:0) + PG(18:1(9Z)/18:1(11Z)) => Cytidine monophosphate + CL(18:1(9Z)/18:1(11Z)/22:5(7Z,10Z,13Z,16Z,19Z)/18:0); catalyst: CRLS1 protein (CRLS1)

## Linked pathways
Glycolysis via Dihydroxyacetone phosphate

## Proteins
Glycerol-3-phosphate dehydrogenase [NAD(+)], cytoplasmic (GPD1, Q5EA88); Phosphatidate cytidylyltransferase 2 (CDS2, A0JNC1); Dihydroxyacetone phosphate acyltransferase (GNPAT, A4IF87); CDP-diacylglycerol--glycerol-3-phosphate 3-phosphatidyltransferase, mitochondrial (PGS1, Q2KJ28); CRLS1 protein (CRLS1, A5PJS7); Protein tyrosine phosphatase, mitochondrial 1 (PTPMT1, Q2NKZ7); 1-acyl-sn-glycerol-3-phosphate acyltransferase delta (AGPAT4, Q5E9R2)

## Metabolites
CDP-DG(18:1(9Z)/18:1(11Z)); CDP-DG(22:5(7Z,10Z,13Z,16Z,19Z)/18:0); CL(18:1(9Z)/18:1(11Z)/22:5(7Z,10Z,13Z,16Z,19Z)/18:0); Coenzyme A; Cytidine monophosphate; Cytidine triphosphate; Dihydroxyacetone phosphate; Glycerol 3-phosphate; Hydrogen Ion; LPA(18:1(9Z)/0:0); NAD; NADH; Oleoyl-CoA; PA(18:1(9Z)/18:1(11Z)); PG(18:1(9Z)/18:1(11Z)); PGP(18:1(9Z)/18:1(11Z)); Phosphate; Pyrophosphate; Water; cis-Vaccenoyl-CoA

## References
PMID 22409430